Phosphatidylcholine Biosynthesis PC(20:1(11Z)/18:1(11Z)) (SMP0150213, PW151882)

Organism: Bos taurus
Category: Metabolite Pathway / Metabolic
Propagated by homology from SMP0014598

Reactions among these elements
1. Ethanolamine + Adenosine triphosphate => O-Phosphoethanolamine + Adenosine diphosphate + Hydrogen Ion; enzyme: Choline/ethanolamine kinase
2. Cytidine triphosphate + O-Phosphoethanolamine => Pyrophosphate + CDP-ethanolamine; enzyme: Ethanolamine-phosphate cytidylyltransferase (PCYT2)
3. CDP-ethanolamine + DG(20:1(11Z)/18:1(11Z)/0:0) => Cytidine monophosphate + PE(20:1(11Z)/18:1(11Z)); enzyme: Choline/ethanolaminephosphotransferase
4. S-Adenosylmethionine + PE(20:1(11Z)/18:1(11Z)) => S-Adenosylhomocysteine + PE-NMe(20:1(11Z)/18:1(11Z)); enzyme: Phosphatidylethanolamine N-methyltransferase
5. PE-NMe(20:1(11Z)/18:1(11Z)) + S-Adenosylmethionine => PE-NMe2(20:1(11Z)/18:1(11Z)) + S-Adenosylhomocysteine; enzyme: Phosphatidylethanolamine N-methyltransferase
6. S-Adenosylmethionine + PE-NMe2(20:1(11Z)/18:1(11Z)) => S-Adenosylhomocysteine + PC(20:1(11Z)/18:1(11Z)); enzyme: Phosphatidylethanolamine N-methyltransferase
7. Choline + Adenosine triphosphate => Phosphorylcholine + Adenosine diphosphate; enzyme: Choline/ethanolamine kinase
8. Phosphorylcholine + Cytidine triphosphate + Hydrogen Ion => CDP-Choline + Pyrophosphate; enzyme: Choline-phosphate cytidylyltransferase (PCYT2)
9. CDP-Choline + DG(20:1(11Z)/18:1(11Z)/0:0) => Cytidine monophosphate + Hydrogen Ion + PC(20:1(11Z)/18:1(11Z)); enzyme: Choline/ethanolaminephosphotransferase
10. Phosphorylcholine => CDP-Choline; enzyme: Choline-phosphate cytidylyltransferase A (PCYT2)
11. PS(20:1(11Z)/18:1(11Z)) => PE(20:1(11Z)/18:1(11Z)) + Carbon dioxide; enzyme: Phosphatidylserine decarboxylase

Proteins
Ethanolamine-phosphate cytidylyltransferase (PCYT2, Q5EA75); Phosphatidylethanolamine N-methyltransferase (PEMT, Q7YRH6); Choline-phosphate cytidylyltransferase; Choline/ethanolamine kinase; Choline/EthanolaminePhosphoTransferase

Genes in the diagram
CHKA, CHPT1

Metabolites
Adenosine diphosphate; Adenosine triphosphate; Carbon dioxide; CDP-Choline; CDP-ethanolamine; Choline; Cytidine monophosphate; Cytidine triphosphate; DG(20:1(11Z)/18:1(11Z)/0:0); Ethanolamine; Hydrogen Ion; O-Phosphoethanolamine; PC(20:1(11Z)/18:1(11Z)); PE(20:1(11Z)/18:1(11Z)); PE-NMe(20:1(11Z)/18:1(11Z)); PE-NMe2(20:1(11Z)/18:1(11Z)); Phosphorylcholine; PS(20:1(11Z)/18:1(11Z)); Pyrophosphate; S-Adenosylhomocysteine; S-Adenosylmethionine

Summary
Phosphatidylcholines (PC) are a class of phospholipids that incorporate a phosphocholine headgroup into a diacylglycerol backbone. They are the most abundant phospholipid in eukaryotic cell membranes and has both structural and signalling roles. In eukaryotes, there exist two phosphatidylcholine biosynthesis pathways: the Kennedy pathway and the methylation pathway. The Kennedy pathway begins with the direct phosphorylation of free choline into phosphocholine followed by conversion into CDP-choline and subsequently phosphatidylcholine. It is the major synthesis route in animals. The methylation pathway involves the 3 successive methylations of phosphatidylethanolamine to form phosphatidylcholine. The first reaction of the Kennedy pathway involves the cytosol-localized enzyme choline/ethanolamine kinase catalyzing the conversion of choline into phosphocholine. Second, choline-phosphate cytidylyltransferase, localized to the endoplasmic reticulum membrane, catalyzes the conversion of phosphocholine to CDP-choline. Last, choline/ethanolaminephosphotransferase catalyzes phosphatidylcholine biosynthesis from CDP-choline. It requires either magnesium or manganese ions as cofactors. A parallel Kennedy pathway forms phosphatidylethanolamine from ethanolamine - the only difference being a different enzyme, ethanolamine-phosphate cytidylyltransferase, catalyzing the second step. Phosphatidylethanolamine is also synthesized from phosphatidylserine in the mitochondrial membrane by phosphatidylserine decarboxylase. Phosphatidylethanolamine funnels into the methylation pathway in which phosphatidylethanolamine N-methyltransferase (PEMT) then catalyzes three sequential N-methylation steps to convert phosphatidylethanolamine to phosphatidylcholine. PEMT uses S-adenosyl-L-methionine as a methyl donor.

References
PMID 16305752, PMID 19393038, PMID 6859873